Organism: Homo sapiens
Category: Metabolic

Reactions
1. NADH + Dihydroxyacetone phosphate + Hydrogen Ion => NAD + Glycerol 3-phosphate; catalysed by Glycerol-3-phosphate dehydrogenase [NAD(+)], cytoplasmic (GPD1)
2. Palmityl-CoA + Glycerol 3-phosphate => Coenzyme A + LPA(16:0/0:0); catalysed by Glycerol-3-phosphate acyltransferase 1, mitochondrial (GPAM)
3. LPA(16:0/0:0) + Eicosadienoyl-CoA => Coenzyme A + PA(16:0/20:2(11Z,14Z)); catalysed by 1-acyl-sn-glycerol-3-phosphate acyltransferase alpha (AGPAT1)
4. Water + PA(16:0/20:2(11Z,14Z)) => DG(16:0/20:2(11Z,14Z)/0:0) + Phosphate; catalysed by Phosphatidate phosphatase LPIN1 (LPIN1)
5. DG(16:0/20:2(11Z,14Z)/0:0) + Meadoyl-CoA => TG(16:0/20:2(11Z,14Z)/20:3(5Z,8Z,11Z)) + Coenzyme A; catalysed by Diacylglycerol O-acyltransferase 1 (DGAT1)

Linked pathways
Glycolysis via Dihydroxyacetone phosphate

Proteins
Glycerol-3-phosphate acyltransferase 1, mitochondrial (GPAM, Q9HCL2); Glycerol-3-phosphate dehydrogenase [NAD(+)], cytoplasmic (GPD1, P21695); 1-acyl-sn-glycerol-3-phosphate acyltransferase alpha (AGPAT1, Q99943); Diacylglycerol O-acyltransferase 1 (DGAT1, O75907); Phosphatidate phosphatase LPIN1 (LPIN1, Q14693)

Metabolites
Coenzyme A; DG(16:0/20:2(11Z,14Z)/0:0); Dihydroxyacetone phosphate; Eicosadienoyl-CoA; Glycerol 3-phosphate; Hydrogen Ion; LPA(16:0/0:0); Meadoyl-CoA; NAD; NADH; PA(16:0/20:2(11Z,14Z)); Palmityl-CoA; Phosphate; TG(16:0/20:2(11Z,14Z)/20:3(5Z,8Z,11Z)); Water

Description
A triglyceride (TG, triacylglycerol, TAG, or triacylglyceride) is an ester derived from glycerol and three fatty acids. Triglycerides are the main constituents of body fat in humans and other animals, as well as vegetable fat. They are also present in the blood to enable the bidirectional transference of adipose fat and blood glucose from the liver, and are a major component of human skin oils. (Wikipedia) De novo biosynthesis of triglycerides is also known as the phosphatidic acid pathway, and it is mainly associated with the liver and adipose tissue. All membrane-localized enzymes are coloured dark green in the image. First, dihydroxyacetone phosphate (or glycerone phosphate) from glycolysis is used by the cytosolic enzyme glycerol-3-phosphate dehydrogenase [NAD(+)] to synthesize sn-glycerol 3-phosphate. Second, the mitochondrial outer membrane enzyme glycerol-3-phosphate acyltransferase esterifies an acyl-group to the sn-1 position of sn-glycerol 3-phosphate to form 1-acyl-sn-glycerol 3-phosphate (lysophosphatidic acid or LPA). The next three steps are localized to the endoplasmic reticulum membrane. The enzyme 1-acyl-sn-glycerol-3-phosphate acyltransferase converts LPA into phosphatidic acid (1,2-diacyl-sn-glycerol 3-phosphate) by esterifying an acyl-group to the sn-2 position of the glycerol backbone. Next, magnesium-dependent phosphatidate phosphatase catalyzes the conversion of phosphatidic acid into diacylglycerol. Last, the enzyme diacylglycerol O-acyltransferase synthesizes triacylglycerol from diacylglycerol and a fatty acyl-CoA.

References
PMID 18238778, PMID 21873652, PMID 16214399, PMID 8944226, PMID 24549054, PMID 7772607, PMID 14702039, PMID 17974005

Pathway: De Novo Triacylglycerol Biosynthesis TG(16:0/20:2(11Z,14Z)/20:3(5Z,8Z,11Z)) (SMP0032770, PW033670)